BiGGr 562_33717: Glycerophospholipid metabolism
Organism: Escherichia coli (genome 562.33717)
39 reactions and 11 genes.
The model file names no subsystems; reactions are grouped by the subsystem or pathway that their identifiers have in BiGG, VMH, KEGG or MetaCyc, so a group may be only a fragment of its pathway.

1. Glycerophosphodiester phosphodiesterase (Glycerophosphocholine) (GPDDA1), EC 3.1.4.2, 3.1.4.46
   choline alfoscerate + H2O => choline + sn-glycerol 3-phosphate(2-) + hydron  (cytosol)
   Genes: GPCPAJDF_00303

2. CDP-diacylglycerol synthetase (n-C16:0) (DASYN160), EC 2.7.7.41
   CTP(4-) + hydron + 1,2-dihexadecanoyl-sn-glycerol-3-phosphate(2-) => CDP-dipalmitoyl-sn-glycerol(2-) + diphosphate(3-)  (cytosol)
   Genes: GPCPAJDF_03545

3. CDP-Diacylglycerol pyrophostatase (n-C16:0) (CDAPPA160), EC 3.6.1.26
   CDP-dipalmitoyl-sn-glycerol(2-) + H2O => cytidine 5'-monophosphate(2-) + 2 hydron + 1,2-dihexadecanoyl-sn-glycerol-3-phosphate(2-)  (cytosol)
   Genes: GPCPAJDF_04213

4. aldose reductase (acetol) (ALR4x)
   hydroxyacetone + hydron + NADH(2-) => (R)-propane-1,2-diol + NAD(1-)  (cytosol)
   Genes: GPCPAJDF_04186

5. Phosphatidate phosphatase (n-C16:0) (PAPA160), EC 3.1.3.4
   H2O + 1,2-dihexadecanoyl-sn-glycerol-3-phosphate(2-) => 1,2-dipalmitoyl-sn-glycerol + phosphate  (cytosol)
   Genes: GPCPAJDF_02467

6. diacylglycerol kinase (n-C16:0) (DAGK160), EC 2.7.1.107
   1,2-dipalmitoyl-sn-glycerol + ATP(4-) => ADP(3-) + hydron + 1,2-dihexadecanoyl-sn-glycerol-3-phosphate(2-)  (cytosol)
   Genes: GPCPAJDF_04086

7. Glycerophosphodiester phosphodiesterase (Glycerophosphoinositol) (GPDDA5), EC 3.1.4.44
   1-(sn-glycero-3-O-phosphonato)-1D-myo-inositol + H2O => sn-glycerol 3-phosphate(2-) + hydron + myo-inositol  (cytosol)
   Genes: GPCPAJDF_00303

8. Glycerophosphodiester phosphodiesterase (Glycerophosphocholine) (GPDDA1pp), EC 3.1.4.2, 3.1.4.46
   choline alfoscerate + H2O => choline + sn-glycerol 3-phosphate(2-) + hydron  (periplasm)
   Genes: GPCPAJDF_01503

9. Glycerophosphodiester phosphodiesterase (Glycerophosphoinositol) (GPDDA5pp), EC 3.1.4.44
   1-(sn-glycero-3-O-phosphonato)-1D-myo-inositol + H2O => sn-glycerol 3-phosphate(2-) + hydron + myo-inositol  (periplasm)
   Genes: GPCPAJDF_01503

10. Glycerophosphodiester phosphodiesterase (Glycerophosphoserine) (GPDDA3pp), EC 3.1.4.46
   sn-glycero-3-phosphoserine(1-) + H2O => sn-glycerol 3-phosphate(2-) + hydron + L-serine  (periplasm)
   Genes: GPCPAJDF_01503

11. Glycerophosphodiester phosphodiesterase (Glycerophosphoglycerol) (GPDDA4), EC 3.1.4.46
   sn-glycero-3-phosphoglycerol(1-) + H2O => sn-glycerol 3-phosphate(2-) + glycerol + hydron  (cytosol)
   Genes: GPCPAJDF_00303

12. Lysophospholipase L2 (2-acylglycerophosphoethanolamine, n-C14:0) (LPLIPAL2E140)
   PE(0:0/14:0) + H2O => glycerophosphatidylethanolamine + hydron + tetradecanoate  (cytosol)
   Genes: GPCPAJDF_04307

13. Glycerophosphodiester phosphodiesterase (Glycerophosphoethanolamine) (GPDDA2), EC 3.1.4.2, 3.1.4.46
   glycerophosphatidylethanolamine + H2O => ethanolaminium(1+) + sn-glycerol 3-phosphate(2-) + hydron  (cytosol)
   Genes: GPCPAJDF_00303

14. Phospholipase A1 (phosphatidylethanolamine, n-C16:0) (periplasm) (PLIPA1E160pp), EC 3.1.1.32
   H2O + 1,2-dihexadecanoyl-sn-glycero-3-phosphoethanolamine zwitterion => 2-hexadecanoyl-sn-glycero-3-phosphoethanolamine zwitterion + hydron + hexadecanoate  (periplasm)
   Genes: GPCPAJDF_04311

15. Lysophospholipase L2 (2-acylglycerophosphoethanolamine, n-C18:0) (LPLIPAL2E180), EC 3.1.1.5
   2-octadecanoyl-sn-glycero-3-phosphoethanolamine + H2O => glycerophosphatidylethanolamine + hydron + octadecanoate  (cytosol)
   Genes: GPCPAJDF_04307

16. 2-acyl-glycerophospho-ethanolamine acyltransferase (n-C18:0) (2AGPEAT180), EC 2.3.1.40
   2-octadecanoyl-sn-glycero-3-phosphoethanolamine + ATP(4-) + octadecanoate => adenosine 5'-monophosphate(2-) + 1,2-distearoylphosphatidylethanolamine zwitterion + diphosphate(3-)  (cytosol)
   Genes: GPCPAJDF_00908

17. Phospholipase A1 (phosphatidylethanolamine, n-C18:0) (periplasm) (PLIPA1E180pp), EC 3.1.1.32
   H2O + 1,2-distearoylphosphatidylethanolamine zwitterion => 2-octadecanoyl-sn-glycero-3-phosphoethanolamine + hydron + octadecanoate  (periplasm)
   Genes: GPCPAJDF_04311

18. Phosphatidate phosphatase (periplasmic, n-C14:0) (PAPA140pp)
   H2O + 1,2-dimyrsitoylphosphatidate(2-) => 1,2 ditetradecanoylglycerol + phosphate  (periplasm)
   Genes: GPCPAJDF_02467

19. Phosphatidate phosphatase (periplasmic, n-C16:0) (PAPA160pp), EC 3.1.3.4
   H2O + 1,2-dihexadecanoyl-sn-glycerol-3-phosphate(2-) => 1,2-dipalmitoyl-sn-glycerol + phosphate  (periplasm)
   Genes: GPCPAJDF_02467

20. Glycerophosphodiester phosphodiesterase (Glycerophosphoserine) (GPDDA3), EC 3.1.4.46
   sn-glycero-3-phosphoserine(1-) + H2O => sn-glycerol 3-phosphate(2-) + hydron + L-serine  (cytosol)
   Genes: GPCPAJDF_00303

21. Lysophospholipase L1 (2-acylglycerophosphoglycerol, n-C18:0) (periplasm) (LPLIPAL1G180pp)
   1-octadecanoyl-sn-glycero-3-phospho-(1'-sn-glycerol)(1-) + H2O => sn-glycero-3-phosphoglycerol(1-) + hydron + octadecanoate  (periplasm)
   Genes: GPCPAJDF_03254

22. Glycerophosphodiester phosphodiesterase (Glycerophosphoglycerol) (GPDDA4pp), EC 3.1.4.46
   sn-glycero-3-phosphoglycerol(1-) + H2O => sn-glycerol 3-phosphate(2-) + glycerol + hydron  (periplasm)
   Genes: GPCPAJDF_01503

23. Lysophospholipase L1 (2-acylglycerophosphoglycerol, n-C16:0) (periplasm) (LPLIPAL1G160pp)
   1-hexadecanoyl-sn-glycero-3-phospho-(1'-sn-glycerol)(1-) + H2O => sn-glycero-3-phosphoglycerol(1-) + hydron + hexadecanoate  (periplasm)
   Genes: GPCPAJDF_03254

24. Phospholipase A2 (phosphatidylethanolamine, n-C16:0) (periplasm) (PLIPA2E160pp)
   H2O + 1,2-dihexadecanoyl-sn-glycero-3-phosphoethanolamine zwitterion => 1-hexadecanoyl-sn-glycero-3-phosphoethanolamine zwitterion + hydron + hexadecanoate  (periplasm)
   Genes: GPCPAJDF_04311

25. Lysophospholipase L1 (2-acylglycerophosphoethanolamine, n-C16:0) (periplasm) (LPLIPAL1E160pp)
   1-hexadecanoyl-sn-glycero-3-phosphoethanolamine zwitterion + H2O => glycerophosphatidylethanolamine + hydron + hexadecanoate  (periplasm)
   Genes: GPCPAJDF_03254

26. Glycerophosphodiester phosphodiesterase (Glycerophosphoethanolamine) (GPDDA2pp), EC 3.1.4.2, 3.1.4.46
   glycerophosphatidylethanolamine + H2O => ethanolaminium(1+) + sn-glycerol 3-phosphate(2-) + hydron  (periplasm)
   Genes: GPCPAJDF_01503

27. Lysophospholipase L1 (2-acylglycerophosphotidate, n-C18:0) (periplasm) (LPLIPAL1A180pp), EC 3.1.1.5
   1-stearoyl-sn-glycero-3-phosphate(2-) + H2O => sn-glycerol 3-phosphate(2-) + hydron + octadecanoate  (periplasm)
   Genes: GPCPAJDF_03254

28. Lysophospholipase L1 (2-acylglycerophosphoethanolamine, n-C14:0) (periplasm) (LPLIPAL1E140pp)
   1-myristoyl-sn-glycero-3-phosphoethanolamine zwitterion + H2O => glycerophosphatidylethanolamine + hydron + tetradecanoate  (periplasm)
   Genes: GPCPAJDF_03254

29. Lysophospholipase L1 (2-acylglycerophosphoglycerol, n-C14:0) (periplasm) (LPLIPAL1G140pp)
   1-tetradecanoyl-sn-glycero-3-phospho-(1'-sn-glycerol)(1-) + H2O => sn-glycero-3-phosphoglycerol(1-) + hydron + tetradecanoate  (periplasm)
   Genes: GPCPAJDF_03254

30. Lysophospholipase L2 (2-acylglycerophosphoethanolamine, n-C16:0) (LPLIPAL2E160), EC 3.1.1.5
   2-hexadecanoyl-sn-glycero-3-phosphoethanolamine zwitterion + H2O => glycerophosphatidylethanolamine + hydron + hexadecanoate  (cytosol)
   Genes: GPCPAJDF_04307

31. 2-acyl-glycerophospho-ethanolamine acyltransferase (n-C16:0) (2AGPEAT160), EC 2.3.1.40
   2-hexadecanoyl-sn-glycero-3-phosphoethanolamine zwitterion + ATP(4-) + hexadecanoate => adenosine 5'-monophosphate(2-) + 1,2-dihexadecanoyl-sn-glycero-3-phosphoethanolamine zwitterion + diphosphate(3-)  (cytosol)
   Genes: GPCPAJDF_00908

32. Phospholipase A2 (phosphatidate, n-C16:0) (periplasm) (PLIPA2A160pp), EC 3.1.1.4
   H2O + 1,2-dihexadecanoyl-sn-glycerol-3-phosphate(2-) => 1-palmitoyl-sn-glycerol 3-phosphate(2-) + hydron + hexadecanoate  (periplasm)
   Genes: GPCPAJDF_04311

33. Lysophospholipase L1 (2-acylglycerophosphotidate, n-C16:0) (periplasm) (LPLIPAL1A160pp), EC 3.1.1.5
   1-palmitoyl-sn-glycerol 3-phosphate(2-) + H2O => sn-glycerol 3-phosphate(2-) + hydron + hexadecanoate  (periplasm)
   Genes: GPCPAJDF_03254

34. Lysophospholipase L1 (2-acylglycerophosphotidate, n-C12:0) (periplasm) (LPLIPAL1A120pp), EC 3.1.1.5
   1-lauroyl-sn-glycerol 3-phosphate(2-) + H2O => dodecanoate + sn-glycerol 3-phosphate(2-) + hydron  (periplasm)
   Genes: GPCPAJDF_03254

35. Lysophospholipase L1 (2-acylglycerophosphoethanolamine, n-C12:0) (periplasm) (LPLIPAL1E120pp)
   PE(12:0/0:0) + H2O => dodecanoate + glycerophosphatidylethanolamine + hydron  (periplasm)
   Genes: GPCPAJDF_03254

36. Phospholipase A2 (phosphatidylethanolamine, n-C18:0) (periplasm) (PLIPA2E180pp)
   H2O + 1,2-distearoylphosphatidylethanolamine zwitterion => 1-stearoyl-sn-glycero-3-phosphoethanolamine + hydron + octadecanoate  (periplasm)
   Genes: GPCPAJDF_04311

37. Lysophospholipase L1 (2-acylglycerophosphoethanolamine, n-C18:0) (periplasm) (LPLIPAL1E180pp)
   1-stearoyl-sn-glycero-3-phosphoethanolamine + H2O => glycerophosphatidylethanolamine + hydron + octadecanoate  (periplasm)
   Genes: GPCPAJDF_03254

38. diacylglycerol kinase (n-C14:0) (DAGK140)
   1,2 ditetradecanoylglycerol + ATP(4-) => ADP(3-) + hydron + 1,2-dimyrsitoylphosphatidate(2-)  (cytosol)
   Genes: GPCPAJDF_04086

39. Phosphatidate phosphatase (n-C14:0) (PAPA140)
   H2O + 1,2-dimyrsitoylphosphatidate(2-) => 1,2 ditetradecanoylglycerol + phosphate  (cytosol)
   Genes: GPCPAJDF_02467